# Cardiolipin Biosynthesis CL(10:0/18:0/18:0/22:1(9Z)) (SMP0004825, PW005623)

Organism: Saccharomyces cerevisiae
Category: Metabolite Pathway / Metabolic

## Summary
The biosynthesis of cardiolipin (CL) begins in the endoplasmic reticulum. Glycerone phosphate interacts with an NADPH resulting in the release of NADP and glycerol 3-phosphate. Glycerol 3-phosphate reacts with glycerol-3-phosphate O-acyltransferase resulting in the release of 1-acyl-sn-glycerol 3-phosphate (lysophosphatidic acid or LysoPA). The resulting compound reacts with an acyl-CoA via lysophosphatidate acyltransferase, resulting in the release of a phosphatidic acid (PA or 1,2-diacyl-sn-glycerol 3-phosphate). Phosphatidic acid is transported to the mitochondrial outer membrane. Once in, it gets transported into the mitochondrial inner membrane. The phosphatidic acid reacts with cytidine triphosphate through a phosphatidate cytidyltransferase resulting in the release of a CDP-diacylglycerol (CDP-DG). The resulting compound reacts with a glycerol 3-phosphate through a CDP-diacylglycerol-glycerol-3-phosphate 3-phosphatidyltransferase resulting in the release of cytidine monophosphate and phosphatidylglycerophosphate (PGP). PGP reacts with phosphatidylglycerophosphatase GEP4 resulting in the release of phosphatidylglycerol (PG). PG reacts with a CDP-DG through a cardiolipin synthase resulting in the release of CL and cytidine monophosphate. Cardiolipin remodelling begins with the removal of an acyl chain to form 1-monolysocardiolipin (1-MLCL) via the lipase Cld1p. This is followed by the enzyme Taz1p transferring an acyl chain from a phospholipid (e.g. phosphatidylcholine) to reform cardiolipin.

## Reactions and transport
1. Hydrogen Ion + Glycerone phosphate + NADPH => NADP + Glycerol 3-phosphate
2. (2E)-Hexadecenoyl-CoA + Glycerol 3-phosphate => Coenzyme A + 1-palmitoylglycerol 3-phosphate; catalyst: Glycerol-3-phosphate O-acyltransferase (GPT2, SCT1)
3. Palmityl-CoA + 1-palmitoylglycerol 3-phosphate => Coenzyme A + PA(10:0/18:0); catalyst: oleoyl-CoA: lysophosphatidate acyltransferase (LOA1, ALE1, TGL4, SLC1, TGL5)
4. Transport: PA(10:0/18:0) [Mitochondrial Outer Membrane] => PA(10:0/18:0) [Inner Membrane]; transporter: Ups1/Mdm35p heterodimer (UPS1, MDM35)
5. Transport: PA(10:0/18:0) [Endoplasmic Reticulum] => PA(10:0/18:0) [Mitochondrial Outer Membrane]; transporter: ERMES COMPLEX (MMM1, MDM12, MDM10, MDM34)
6. Cytidine triphosphate + Hydrogen Ion + PA(10:0/18:0) => CDP-DG(10:0/18:0) + Pyrophosphate; catalyst: Phosphatidate cytidylyltransferase (CDS1, TAM41); EC 2.7.7.41
7. CDP-DG(10:0/18:0) + Glycerol 3-phosphate => Cytidine monophosphate + PGP(16:0/16:0) + Hydrogen Ion; catalyst: CDP-diacylglycerol--glycerol-3-phosphate 3-phosphatidyltransferase (PGS1); EC 2.7.8.5
8. Water + PGP(16:0/16:0) => PG(16:0/16:0) + Phosphate; catalyst: Phosphatidylglycerophosphatase GEP4, mitochondrial (GEP4); EC 3.1.3.27
9. PG(16:0/16:0) + CDP-DG(18:0/22:1(9Z)) => Cytidine monophosphate + Hydrogen Ion + CL(10:0/18:0/18:0/22:1(9Z)); catalyst: Cardiolipin synthase (CMP-forming) (CRD1); EC 2.7.8.41
10. CL(10:0/18:0/18:0/22:1(9Z)) => CL(10:0/18:0/18:0/22:1(9Z)) (the change is not specified)
11. CL(10:0/18:0/18:0/22:1(9Z)) => 1-MLCL(0:0/10:0/18:0/18:0); catalyst: lipase Cldp1 (CENPK1137D_3078)
12. 1-MLCL(0:0/10:0/18:0/18:0) => 2-MLCL(10:0/18:0/18:0/0:0)
13. 2-MLCL(10:0/18:0/18:0/0:0) => 2-MLCL(10:0/18:0/18:0/0:0) (the change is not specified)
14. 2-MLCL(10:0/18:0/18:0/0:0) => CL(10:0/18:0/18:0/22:1(9Z)); catalyst: transacylase Taz1p (CENPK1137D_1833)

## Proteins
Glycerol-3-phosphate O-acyltransferase 2 (GPT2, P36148); Glycerol-3-phosphate O-acyltransferase 1 (SCT1, P32784); acyl-CoA:lyso-phospholipid acyltransferase (ALE1, Q08548); Probable 1-acyl-sn-glycerol-3-phosphate acyltransferase (SLC1, P33333); Lipase 4 (TGL4, P36165); Lysophosphatidic acid:oleoyl-CoA acyltransferase 1 (LOA1, Q06508); Lipase 5 (TGL5, Q12043); CDP-diacylglycerol--glycerol-3-phosphate 3-phosphatidyltransferase (PGS1, P25578); Phosphatidate cytidylyltransferase, mitochondrial (TAM41, P53230); Phosphatidylglycerophosphatase GEP4, mitochondrial (GEP4, P38812); Protein UPS1, mitochondrial (UPS1, Q05776); Mitochondrial distribution and morphology protein 34 (MDM34, P53083); Phosphatidate cytidylyltransferase (CDS1, P38221); Mitochondrial distribution and morphology protein 35 (MDM35, O60200); Maintenance of mitochondrial morphology protein 1 (MMM1, P41800); Mitochondrial distribution and morphology protein 10 (MDM10, P18409); Mitochondrial distribution and morphology protein 12 (MDM12, Q92328); Cardiolipin synthase (CMP-forming) (CRD1, Q07560); lipase Cldp1 (CENPK1137D_3078, N1P9W4); transacylase Taz1p (CENPK1137D_1833, N1NWI7)

## Metabolites
(2E)-Hexadecenoyl-CoA; 1-MLCL(0:0/10:0/18:0/18:0); 1-palmitoylglycerol 3-phosphate; 2-MLCL(10:0/18:0/18:0/0:0); CDP-DG(10:0/18:0); CDP-DG(18:0/22:1(9Z)); CL(10:0/18:0/18:0/22:1(9Z)); Coenzyme A; Cytidine monophosphate; Cytidine triphosphate; Glycerol 3-phosphate; Glycerone phosphate; Hydrogen Ion; NADP; NADPH; PA(10:0/18:0); PG(16:0/16:0); PGP(16:0/16:0); Palmityl-CoA; Phosphate; Pyrophosphate; Water

## References
PMID 8196651, PMID 7961476, PMID 15210723, PMID 7476212, PMID 8789261, PMID 9169874, PMID 11544256, PMID 8196765, PMID 24374639, PMID 7608137, PMID 1332308, PMID 8972579, PMID 8203164